Pentose phosphate pathway in Gardnerella vaginalis
Subsystem of 2702.446 (emmamglass/bacterialvaginosis_interactions), a genome-scale metabolic model of Gardnerella vaginalis. It holds 13 reactions and 17 genes.
The model file names no subsystems; reactions are grouped by the subsystem or pathway that their identifiers have in BiGG, VMH, KEGG or MetaCyc, so a group may be only a fragment of its pathway.
Gene identifiers with a prefix, such as mbj:KQ51_01759, appear to be sequence matches in KEGG and can belong to other species.

1. Ribokinase, EC 2.7.1.15
   ATP + D-Ribose ⇌ ribose-5-phosphate + ADP + H+  (cytosol)
   Genes: mbj:KQ51_01759 or gva:HMPREF0424_1334 or phau:PH4a_17015 or psea:WY02_22125

2. 5-phosphoribose isomerase, EC 5.3.1.6
   ribose-5-phosphate ⇌ D-Ribulose5-phosphate  (cytosol)
   Genes: gva:HMPREF0424_0296

3. Phosphogluconate Dehydrogenase (Decarboxylating), EC 1.1.1.351, 1.1.1.44
   6-Phospho-D-gluconate + NADP ⇌ D-Ribulose5-phosphate + NADPH + CO2  (cytosol)
   Genes: snu:SPNA45_01674 or gva:HMPREF0424_0180

4. Erythrose-4-Phosphate Epimerase, EC 5.1.3.1
   D-Ribulose5-phosphate ⇌ D-Xylulose5-phosphate  (cytosol)
   Genes: gva:HMPREF0424_0803

5. Transketolase, EC 2.2.1.1
   D-Xylulose5-phosphate + alpha-D-Ribose 5-phosphate ⇌ Sedoheptulose7-phosphate + Glyceraldehyde3-phosphate  (cytosol)
   Genes: gva:HMPREF0424_0902

6. D-Fructose 6-phosphate:D-glyceraldehyde-3-phosphate glycolaldehyde transferase, EC 2.2.1.1
   D-Xylulose5-phosphate + D-Erythrose4-phosphate ⇌ 6-O-phosphonato-beta-D-fructofuranose + Glyceraldehyde3-phosphate  (cytosol)
   Genes: gva:HMPREF0424_0902

7. Transaldolase, EC 2.2.1.2
   Glyceraldehyde3-phosphate + Sedoheptulose7-phosphate ⇌ D-fructose-6-phosphate + D-Erythrose4-phosphate  (cytosol)
   Genes: gva:HMPREF0424_0903

8. D-Xylulose 5-Phosphate D-Glyceraldehyde-3-Phosphate-Lyase (Adding Phosphate; Acetyl-Phosphate-Forming), EC 4.1.2.22, 4.1.2.9
   Phosphate + D-Xylulose5-phosphate → H2O + Glyceraldehyde3-phosphate + Acetylphosphate  (cytosol)
   Genes: gvg:HMPREF0421_20576

9. 5-phosphoribose pyrophosphorylase, EC 2.7.6.1
   ATP + ribose-5-phosphate ⇌ AMP + H+ + PRPP  (cytosol)
   Genes: gva:HMPREF0424_1015 or gva:HMPREF0424_1175

10. Deoxyribokinase, EC 2.7.1.15
   deoxyribose-5-phosphate + ADP + H+ ⇌ Thyminose + ATP  (cytosol)
   Genes: mbj:KQ51_01759 or gva:HMPREF0424_1334 or phau:PH4a_17015 or psea:WY02_22125

11. Phosphoglucomutase, EC 5.4.2.2, 5.4.2.7
   Ribose 1-phosphate ⇌ alpha-D-Ribose 5-phosphate  (cytosol)
   Genes: gvg:HMPREF0421_20388 or sll:SLITO_v1c08020

12. 6-phosphoglucose dehydrogenase, EC 1.1.1.49
   NADP + beta-D-Glucose 6-phosphate ⇌ NADPH + H+ + 6-phospho-D-glucono-1-5-lactone  (cytosol)
   Genes: gva:HMPREF0424_0185

13. 6-Phosphogluconolactonase, EC 3.1.1.31
   6-phospho-D-glucono-1-5-lactone + H2O ⇌ H+ + 6-Phospho-D-gluconate  (cytosol)
   Genes: gva:HMPREF0424_0183